BiGGr 562_47714: Tyrosine, Tryptophan, and Phenylalanine Metabolism
Organism: Escherichia coli (genome 562.47714)
24 reactions and 24 genes.
The model file names no subsystems; reactions are grouped by the subsystem or pathway that their identifiers have in BiGG, VMH, KEGG or MetaCyc, so a group may be only a fragment of its pathway.

1. 3-deoxy-D-arabino-heptulosonate 7-phosphate synthetase, EC 2.5.1.54
   D-erythrose 4-phosphate(2-) + H2O + phosphonatoenolpyruvate → 7-phospho-2-dehydro-3-deoxy-D-arabino-heptonate + phosphate  (cytosol)
   Genes: IGPJAEPD_02758 or IGPJAEPD_00843 or IGPJAEPD_01862

2. 3-dehydroquinate synthase, EC 4.2.3.4
   7-phospho-2-dehydro-3-deoxy-D-arabino-heptonate → 3-dehydroquinate + phosphate  (cytosol)
   Genes: IGPJAEPD_03536

3. 3-dehydroquinate dehydratase, irreversible, EC 4.2.1.10
   3-dehydroquinate → 3-dehydroshikimate + H2O  (cytosol)
   Genes: IGPJAEPD_01850

4. shikimate dehydrogenase, EC 1.1.1.25, 1.1.1.282
   3-dehydroshikimate + hydron + NADPH(4-) ⇌ NADP(3-) + shikimate  (cytosol)
   Genes: IGPJAEPD_03428 or IGPJAEPD_01849

5. Quinate dehydrogenase (NADP)
   NADP(3-) + (-)-quinic acid → 3-dehydroquinate + 2 hydron + NADPH(4-)  (cytosol)
   Genes: IGPJAEPD_01849

6. indole-3-glycerol-phosphate synthase, EC 4.1.1.48
   1-(2-carboxylatophenylamino)-1-deoxy-D-ribulose 5-phosphate(3-) + hydron → (1S,2R)-1-C-(indol-3-yl)glycerol 3-phosphate(2-) + CO2 + H2O  (cytosol)
   Genes: IGPJAEPD_01414

7. tryptophan synthase (indoleglycerol phosphate), EC 4.1.2.8, 4.2.1.20
   (1S,2R)-1-C-(indol-3-yl)glycerol 3-phosphate(2-) → glyceraldehyde 3-phosphate(2-) + 3H-indole  (cytosol)
   Genes: IGPJAEPD_01412 and IGPJAEPD_01413

8. Tryptophanase (L-tryptophan), EC 4.1.99.1
   H2O + L-tryptophan zwitterion ⇌ 3H-indole + ammonium + pyruvate  (cytosol)
   Genes: IGPJAEPD_03862

9. tryptophan synthase (indole), EC 4.2.1.122, 4.2.1.20
   3H-indole + L-serine → H2O + L-tryptophan zwitterion  (cytosol)
   Genes: IGPJAEPD_01412 and IGPJAEPD_01413

10. tryptophan synthase (indoleglycerol phosphate), EC 4.2.1.20
   (1S,2R)-1-C-(indol-3-yl)glycerol 3-phosphate(2-) + L-serine → glyceraldehyde 3-phosphate(2-) + H2O + L-tryptophan zwitterion  (cytosol)
   Genes: IGPJAEPD_01412 and IGPJAEPD_01413

11. prephenate dehydratase, EC 4.2.1.51, 4.2.1.91
   hydron + prephenate(2-) → CO2 + H2O + keto-phenylpyruvate  (cytosol)
   Genes: IGPJAEPD_02756

12. phenylalanine transaminase, EC 2.6.1.1, 2.6.1.5, 2.6.1.57
   2-oxoglutarate(2-) + L-phenylalanine zwitterion ⇌ L-glutamate(1-) + keto-phenylpyruvate  (cytosol)
   Genes: IGPJAEPD_04212 or IGPJAEPD_01079 or IGPJAEPD_03924

13. tyrosine transaminase, EC 2.6.1.1, 2.6.1.5, 2.6.1.57
   2-oxoglutarate(2-) + L-tyrosine ⇌ 3-(4-hydroxyphenyl)pyruvate + L-glutamate(1-)  (cytosol)
   Genes: IGPJAEPD_04212 or IGPJAEPD_01079 or IGPJAEPD_03924

14. shikimate kinase, EC 2.7.1.71
   ATP(4-) + shikimate → ADP(3-) + hydron + 3-phosphonatoshikimate(3-)  (cytosol)
   Genes: IGPJAEPD_03537 or IGPJAEPD_00478

15. 3-phosphoshikimate 1-carboxyvinyltransferase, EC 2.5.1.19
   phosphonatoenolpyruvate + 3-phosphonatoshikimate(3-) ⇌ 5-O-(1-carboxylatovinyl)-3-phosphonatoshikimate + phosphate  (cytosol)
   Genes: IGPJAEPD_01059

16. chorismate synthase, EC 4.2.3.5
   5-O-(1-carboxylatovinyl)-3-phosphonatoshikimate → chorismate(2-) + phosphate  (cytosol)
   Genes: IGPJAEPD_02484

17. anthranilate synthase, EC 4.1.3.27
   chorismate(2-) + L-glutamine → anthranilate + L-glutamate(1-) + hydron + pyruvate  (cytosol)
   Genes: IGPJAEPD_01415 and IGPJAEPD_01416

18. anthranilate phosphoribosyltransferase, EC 2.4.2.18
   anthranilate + 5-O-phosphonato-alpha-D-ribofuranosyl diphosphate(5-) → diphosphate(3-) + N-(5-phosphonato-beta-D-ribosyl)anthranilate  (cytosol)
   Genes: IGPJAEPD_01415

19. phosphoribosylanthranilate isomerase (irreversible), EC 5.3.1.24
   N-(5-phosphonato-beta-D-ribosyl)anthranilate → 1-(2-carboxylatophenylamino)-1-deoxy-D-ribulose 5-phosphate(3-)  (cytosol)
   Genes: IGPJAEPD_01414

20. acetyl-CoA:anthranilate acetyltransferase
   acetyl-CoA(4-) + anthranilate → N-acetylanthranilate + coenzyme A(4-)  (cytosol)
   Genes: IGPJAEPD_01617

21. chorismate mutase, EC 5.4.99.5
   chorismate(2-) → prephenate(2-)  (cytosol)
   Genes: IGPJAEPD_02756 or IGPJAEPD_02757

22. prephenate dehydrogenase, EC 1.3.1.12
   NAD(1-) + prephenate(2-) → 3-(4-hydroxyphenyl)pyruvate + CO2 + NADH(2-)  (cytosol)
   Genes: IGPJAEPD_02757

23. phospho-L-tyrosine phosphatase (periplasmic)
   H2O + O(4)-phosphonatotyrosine(2-) → phosphate + L-tyrosine  (periplasm)
   Genes: IGPJAEPD_04214

24. Quinate dehydrogenase, EC 1.1.1.24, 1.1.1.282
   NAD(1-) + (-)-quinic acid → 3-dehydroquinate + 2 hydron + NADH(2-)  (cytosol)
   Genes: IGPJAEPD_01849